Phenylpropanoid biosynthesis in Helicobacter pylori SJM180
Subsystem of AGORA2 Helicobacter pylori SJM180, a genome-scale metabolic model of Helicobacter pylori SJM180, version 2.01. It holds 4 reactions and 2 genes.
Reactions are grouped by the subsystem they have in other AGORA2 strains.

1. Coniferyl aldehyde:NADP oxidoreductase (CALDHOR)
   Coniferaldehyde + Water + Nicotinamide adenine dinucleotide phosphate <=> Ferulate + 2 proton + Nicotinamide adenine dinucleotide phosphate - reduced  (cytoplasm)
   Genes: HPSJM_RS01235 or WP_000418376.1

2. Coniferyl aldehyde:NAD oxidoreductase (CALDOR)
   Coniferaldehyde + Water + Nicotinamide adenine dinucleotide <=> Ferulate + 2 proton + Nicotinamide adenine dinucleotide - reduced  (cytoplasm)
   Genes: WP_000418376.1 or HPSJM_RS01235

3. sinapoyl aldehyde:NADP oxidoreductase (SALDOR)
   Water + Nicotinamide adenine dinucleotide phosphate + Sinapaldehyde <=> 2 proton + Nicotinamide adenine dinucleotide phosphate - reduced + Sinapate  (cytoplasm)
   Genes: HPSJM_RS01235 or WP_000418376.1

4. sinapoyl aldehyde:NAD oxidoreductase (SPLALDOR)
   Water + Nicotinamide adenine dinucleotide + Sinapaldehyde <=> 2 proton + Nicotinamide adenine dinucleotide - reduced + Sinapate  (cytoplasm)
   Genes: WP_000418376.1 or HPSJM_RS01235